Bacteroides_intestinalis (ChildrenGutMicrobialGEMs): genome-scale metabolic model of Bacteroides intestinalis

The model has 1022 reactions, 981 metabolites and 0 genes. Metabolites by compartment: cyrosol 925, extracellular 56.

Subsystems (reactions, genes):
- Reactions with no subsystem: 393, 0
- Exchange and demand reactions: 62, 0
- Purine metabolism: 55, 0
- Pyrimidine metabolism: 54, 0
- Porphyrin and chlorophyll metabolism: 27, 0
- Fatty acid biosynthesis: 26, 0
- Glycine, serine and threonine metabolism: 21, 0
- Lipopolysaccharide biosynthesis: 18, 0
- Phenylalanine, tyrosine and tryptophan biosynthesis: 17, 0
- Arginine and proline metabolism: 17, 0
- Alanine, aspartate and glutamate metabolism: 16, 0
- Cysteine and methionine metabolism: 15, 0
- Glycolysis / Gluconeogenesis: 15, 0
- Terpenoid backbone biosynthesis: 14, 0
- Folate biosynthesis: 14, 0
- Histidine metabolism: 14, 0
- Pentose and glucuronate interconversions: 13, 0
- Pentose phosphate pathway: 13, 0
- Amino sugar and nucleotide sugar metabolism: 13, 0
- Vitamin B6 metabolism: 12, 0
- Fructose and mannose metabolism: 11, 0
- Nicotinate and nicotinamide metabolism: 11, 0
- Pantothenate and CoA biosynthesis: 11, 0
- Ubiquinone and other terpenoid-quinone biosynthesis: 11, 0
- Riboflavin metabolism: 9, 0
- Valine, leucine and isoleucine biosynthesis: 9, 0
- One carbon pool by folate: 9, 0
- Galactose metabolism: 9, 0
- Citrate cycle (TCA cycle): 8, 0
- Streptomycin biosynthesis: 7, 0
- Glyoxylate and dicarboxylate metabolism: 7, 0
- Pyruvate metabolism: 7, 0
- Lysine biosynthesis: 7, 0
- Thiamine metabolism: 6, 0
- Peptidoglycan biosynthesis: 6, 0
- Propanoate metabolism: 6, 0
- Starch and sucrose metabolism: 6, 0
- Glycerophospholipid metabolism: 4, 0
- Valine, leucine and isoleucine degradation: 4, 0
- Tryptophan metabolism: 4, 0
- Glycerolipid metabolism: 3, 0
- D-Glutamine and D-glutamate metabolism: 3, 0
- Methane metabolism: 3, 0
- Nitrogen metabolism: 3, 0
- Butanoate metabolism: 3, 0
- Biotin metabolism: 3, 0
- Taurine and hypotaurine metabolism: 2, 0
- Lysine degradation: 2, 0
- D-Alanine metabolism: 2, 0
- Inositol phosphate metabolism: 2, 0
- beta-Alanine metabolism: 2, 0
- Glutathione metabolism: 2, 0
- Carbon fixation in photosynthetic organisms: 2, 0
- Benzoate degradation: 1, 0
- Lipoic acid metabolism: 1, 0
- Aminobenzoate degradation: 1, 0
- Carbon metabolism: 1, 0
- Butirosin and neomycin biosynthesis: 1, 0
- Phenylalanine metabolism: 1, 0
- Carbon fixation pathways in prokaryotes: 1, 0
- Tropane, piperidine and pyridine alkaloid biosynthesis: 1, 0
- Toluene degradation: 1, 0

Biomass reaction GramNegativeBiomass auto biomass: 0.211073 L-Threonine + 0.50987 Glycine + 40.1102 ATP + 0.0137176 dCTP + 0.00309647 CoA + 0.246697 L-Arginine + 0.0183262 TTP + 0.127801 L-Methionine + 35.5403 H2O + 0.427934 L-Alanine + 0.00309647 ACP + 0.00309647 NADP + 0.00309647 Pyridoxal phosphate + 0.00309647 Menaquinone 8 + 0.135407 GTP + 0.00309647 NAD + 0.00309647 Riboflavin + 0.0137176 dGTP + 0.200831 L-Aspartate + 0.285438 L-Lysine + 0.219088 L-Glutamate + 0.010648 Dianteisoheptadecanoylphosphatidylglycerol + 0.00309647 Spermidine + 0.179456 L-Serine + 0.0841036 CTP + 0.184355 L-Proline + 0.0250106 Bactoprenyl diphosphate + 0.0250106 Peptidoglycan polymer (n subunits) + 0.0761465 L-Cysteine + 0.00309647 Ubiquinone-8 + 0.219088 L-Glutamine + 0.0183262 dATP + 0.00309647 GSH + 0.375389 L-Leucine + 0.00309647 Sulfate + 0.00309647 Tetrahydrofolate + 0.00309647 K+ + 0.00309647 S-Adenosyl-L-methionine + Protein biosynthesis + 0.00309647 5-Methyltetrahydrofolate + 0.0908319 UTP + 0.00309647 10-Formyltetrahydrofolate + 0.120677 L-Tyrosine + DNA replication + 0.00309647 Co2+ + 0.00309647 FAD + 0.200831 L-Asparagine + 0.010648 Isoheptadecanoylcardiolipin (B. subtilis) + 0.010648 Diisoheptadecanoylphosphatidylglycerol + 0.010648 Anteisoheptadecanoylcardiolipin (B. subtilis) + 0.0472019 L-Tryptophan + 0.00309647 TPP + RNA transcription + 0.241799 L-Isoleucine + 0.154519 L-Phenylalanine + 0.010648 Dianteisoheptadecanoylphosphatidylethanolamine + 0.00309647 2-Demethylmenaquinone 8 + 0.0792636 L-Histidine + 0.00309647 Fe2+ + 0.00309647 fe3 + 0.00309647 Cl- + 0.00309647 Mn2+ + 0.010648 Diisoheptadecanoylphosphatidylethanolamine + 0.010648 phosphatidylethanolamine dioctadecanoyl + 0.00309647 Zn2+ + 0.352233 L-Valine + 0.00309647 Cu2+ + 0.010648 Stearoylcardiolipin (B. subtilis) + 0.010648 Phosphatidylglycerol dioctadecanoyl + 0.00309647 Mg + 0.0250106 core oligosaccharide lipid A + 0.00309647 Siroheme + 0.00309647 Putrescine + 0.00309647 Ca2+ + 0.00309647 Calomide + 0.00309647 Heme => 40 H+ + 40 ADP + 0.484606 PPi + 39.9969 Phosphate + 0.0250106 Peptidoglycan polymer (n-1 subunits) + 0.00309647 Dimethylbenzimidazole + 0.00309647 Cobinamide + 0.00309647 apo-ACP + Biomass